AGORA2 Raoultella ornithinolytica B6: ROS detoxification
Organism: Raoultella ornithinolytica B6
3 reactions and 5 genes.

1. Superoxide Dismutase (SPODM), EC 1.15.1.1
   2 H+ + 2 superoxide => Hydrogen peroxide + O2  (cytosol)
   Genes: BN1645_RS19575 or BN1645_RS05660
   KEGG R00275; MetaNetX MNXR104498

2. hydrogen peroxide reductase (thioredoxin) (THIORDXi), EC 1.11.1.7
   Hydrogen peroxide + Reduced thioredoxin => 2 H2O + Oxidized thioredoxin  (cytosol)
   Genes: BN1645_RS19300
   MetaNetX MNXR84323

3. Hydrogen-Peroxide:Hydrogen-Peroxide Oxidoreductase Ec:1.11.1.6 (r0010)
   2 Hydrogen peroxide => 2 H2O + O2  (cytosol)
   Genes: BN1645_RS07650 or BN1645_RS09825
   MetaNetX MNXR1045